Phenylalanine metabolism in Rickettsia prowazekii str. BuV67-CWPP
Subsystem of Path2Models BMID000000141318, a genome-scale metabolic model of Rickettsia prowazekii str. BuV67-CWPP. It holds 6 reactions and 2 genes.
The model assigns no subsystems; reactions are grouped by the KEGG pathway of their KEGG reaction, so a group may be only a fragment of its pathway. Arrows are two-way because the pipeline did not curate directions.

reaction | equation | compartment | EC | gene rule | PMID
MNXR32168_i: L-Phenylalanine:2-oxoglutarate aminotransferase | 2-oxoglutarate + L-phenylalanine <=> keto-phenylpyruvate + L-glutamate | intracellular | 2.6.1.1, 2.6.1.24, 2.6.1.42, 2.6.1.5, 2.6.1.57, 2.6.1.58, 2.6.1.60, 2.6.1.7, 2.6.1.9 | MA1_00430 | -
MNXR7121_i: L-phenylalanine:NAD+ oxidoreductase (deaminating) | H2O + NAD(+) + L-phenylalanine <=> H(+) + NADH(2-) + NH4(+) + keto-phenylpyruvate | intracellular | 1.4.1.20, 1.4.1.9 | MA1_00430 | -
MNXR60328_i: (S)-3-hydroxyacyl-CoA:NAD+ oxidoreductase | H(+) + NADH(2-) + 3-oxoadipyl-CoA(5-) <=> 3-hydroxyadipyl-CoA + NAD(+) | intracellular | 1.1.1.157, 1.1.1.35 | MA1_02675 | -
MNXR60329_i: (3S)-3-hydroxyacyl-CoA hydro-lyase | H2O + 2,3-didehydroadipoyl-CoA <=> 3-hydroxyadipyl-CoA | intracellular | 4.2.1.17 | MA1_02675 | -
MNXR10200_i: L-Phenylalanine:oxygen oxidoreductase (deaminating) | H2O + dioxygen + L-phenylalanine <=> NH4(+) + keto-phenylpyruvate + hydrogen peroxide | intracellular | 1.4.3.2 | MA1_00430 | -
MNXR8072_i: L-phenylalanine:pyruvate aminotransferase | pyruvate + L-phenylalanine <=> keto-phenylpyruvate + L-alanine zwitterion | intracellular | 2.6.1.58 | MA1_00430 | -

Genes: MA1_00430, MA1_02675